AGORA2 Escherichia coli MP020980 1: Bile acid metabolism
Organism: Escherichia coli MP020980 1
6 reactions and 2 genes.

1. 7-alpha-hydroxysteroid dehydrogenase (7AHSDH)
   Cholate + NAD+ <-> 3alpha,12alpha-Dihydroxy-7-oxo-5beta-cholanate + H+ + NADH  (cytosol)

2. 7-alpha hydroxysteroid dehydrogenase, NAD+ dependent, cholate specific, periplasmatic (7AHSDHepp)
   Cholate [periplasm] + NAD+ [cytosol] <-> 3alpha,12alpha-Dihydroxy-7-oxo-5beta-cholanate [periplasm] + H+ [cytosol] + NADH [cytosol]

3. 7-alpha hydroxysteroid dehydrogenase, NAD+ dependent, chenodeoxycholate specific, periplasmatic (CDCA7aHSDHepp)
   chenodeoxycholate [periplasm] + NAD+ [cytosol] <-> 7-Dehydrochenodeoxycholate [periplasm] + H+ [cytosol] + NADH [cytosol]

4. Glycodeoxycholate hydrolysis by bile salt hydrolase (EC 3.5.1.24), periplasmatic (GDCABSHepp)
   Glycodeoxycholic Acid + H2O -> deoxycholic acid + Glycine + H+  (periplasm)

5. rxn03289 (HC01459OR)
   3alpha,7alpha,12alpha,24-Tetrahydroxy-5beta-cholestanoyl-CoA + NAD+ <-> 3alpha,7alpha,12alpha-trihydroxy-24-oxo-5beta-cholestan-26-oyl-CoA(4-) + H+ + NADH  (cytosol)
   Genes: ECMP0209801_RS24845 or ECMP0209801_RS15310

6. Taurodeoxycholate hydrolysis by bile salt hydrolase (EC 3.5.1.24), periplasmatic (TDCABSHepp)
   H2O + Taurodeoxycholic acid -> deoxycholic acid + Taurine  (periplasm)

Genes: ECMP0209801_RS24845, ECMP0209801_RS15310